One subsystem of PlantCoreMetabolism v2.0.0 (cropsinsilico/tissue-specific-FBA-models), a genome-scale metabolic model of an organism or community that the file does not name: 5 reactions.

reaction | equation | compartment | EC | gene rule | PMID
ALCOHOL-DEHYDROG-RXN:NIL | Ethanol + NAD <=> Acetaldehyde + H+ + NADH | cytoplasm | 1.1.1.1 | - | -
RXN66-3:NIL | H2O + Acetaldehyde + NAD => 2 H+ + NADH + Acetate | cytoplasm | 1.2.1.3 | - | -
RXN66-3:NIL | Acetaldehyde + NAD + H2O => Acetate + NADH + 2 H+ | mitochondrion | 1.2.1.3 | - | -
ACETATE--COA-LIGASE-RXN:acetate--CoA ligase | 0.1 aATP + Acetate + 0.9 ATP + CO-A => ACETYL-COA + AMP + 0.45 bPPI + 0.55 PPi + 0.55 H+ | plastid | 6.2.1.1 | - | -
ACETATE--COA-LIGASE-RXN:acetate--CoA ligase | CO-A + 0.35 aATP + 0.65 ATP + Acetate => 0.65 PPi + 0.35 aPPI + ACETYL-COA + AMP | peroxisome | 6.2.1.1 | - | -

Subsystem: oxidativeethanoldegradationI